One subsystem of lane121s003996_shovill (franciscozorrilla/soil_auxo), a genome-scale metabolic model of an organism or community that the file does not name: 3 reactions and 4 genes.
The model file names no subsystems; reactions are grouped by the subsystem or pathway that their identifiers have in BiGG, VMH, KEGG or MetaCyc, so a group may be only a fragment of its pathway.

- ATP + CoA + Hexadecanoate (n-C16:0) → AMP + Palmitoyl-CoA (n-C16:0CoA) + Diphosphate in the cytosol. Fatty acid  CoA ligase  hexadecanoate (EC 6.2.1.3), encoded by contig00006_215 or contig00006_70 or contig00007_165 or contig00022_12. Rhea 30751, 30752; KEGG R01280; MetaNetX MNXR99153.
- ATP + CoA + Hexadecenoate (n-C16:1) → AMP + Hexadecenoyl-CoA (n-C16:1CoA) + Diphosphate in the cytosol. Fatty acid  CoA ligase  hexadecenoate, encoded by contig00006_215 or contig00006_70 or contig00007_165 or contig00022_12. MetaNetX MNXR99156.
- ATP + CoA + Octadecenoate (n-C18:1) → AMP + Octadecenoyl-CoA (n-C18:1CoA) + Diphosphate in the cytosol. Fatty acid  CoA ligase  octadecenoate, encoded by contig00006_215 or contig00006_70 or contig00007_165 or contig00022_12. MetaNetX MNXR99168.

Genes: contig00006_215, contig00006_70, contig00007_165, contig00022_12

Subsystem: Fatty acid activation